AGORA2 Escherichia coli ETEC H10407: Transport, periplasmatic (part 5 of 6)
Organism: Escherichia coli ETEC H10407
1168 reactions.

- Mn2+ [extracellular space] <-> Mn2+ [periplasm]. Mn2+ diffusion extracellular to periplasm, no gene assigned.
- proton [periplasm] + Mn2+ [periplasm] -> proton [cytosol] + Mn2+ [cytosol]. manganese transport in via proton symport, periplasmatic, no gene assigned.
- D-Mannitol [extracellular space] <-> D-Mannitol [periplasm]. D-Mannitol diffusion extracellular to periplasm, no gene assigned.
- D-Mannitol [periplasm] + Phosphoenolpyruvate [cytosol] -> D-Mannitol 1-phosphate [cytosol] + Pyruvate [cytosol]. mannitol transport via PEP:Pyr PTS, periplasmatic, no gene assigned.
- 3-(n-Morpholino)Propanesulfonic Acid [extracellular space] <-> 3-(n-Morpholino)Propanesulfonic Acid [periplasm]. 3-(n-Morpholino)Propanesulfonic Acid diffusion extracellular to periplasm, no gene assigned.
- ATP [cytosol] + Water [cytosol] + 3-(n-Morpholino)Propanesulfonic Acid [periplasm] -> ADP [cytosol] + proton [cytosol] + 3-(n-Morpholino)Propanesulfonic Acid [cytosol] + hydrogenphosphate [cytosol]. MOPS transport via ABC system, periplasmatic, no gene assigned.
- Menaquinone 7 [cytosol] -> Menaquinone 7 [periplasm]. Menaquinone 7 secretion, periplasmatic, no gene assigned.
- Menaquinone 7 [extracellular space] <-> Menaquinone 7 [periplasm]. Menaquinone 7 diffusion extracellular to periplasm, no gene assigned.
- Morphine 3-Glucuronide [extracellular space] <-> Morphine 3-Glucuronide [periplasm]. Morphine 3-Glucuronide diffusion extracellular to periplasm, no gene assigned.
- proton [periplasm] + Morphine 3-Glucuronide [periplasm] -> proton [cytosol] + Morphine 3-Glucuronide [cytosol]. Glucuronate transport in via proton symport Morphine 3-Glucuronide, periplasmatic, no gene assigned.
- Morphine 6-Glucuronide [extracellular space] <-> Morphine 6-Glucuronide [periplasm]. Morphine 6-Glucuronide diffusion extracellular to periplasm, no gene assigned.
- proton [periplasm] + Morphine 6-Glucuronide [periplasm] -> proton [cytosol] + Morphine 6-Glucuronide [cytosol]. Glucuronate transport in via proton symport Morphine 6-Glucuronide, periplasmatic, no gene assigned.
- Morphine [cytosol] -> Morphine [periplasm]. beta-glucuronidase reaction product export Morphine, periplasmatic, no gene assigned.
- Morphine [extracellular space] <-> Morphine [periplasm]. Morphine diffusion extracellular to periplasm, no gene assigned.
- methanesulfonate [extracellular space] <-> methanesulfonate [periplasm]. methanesulfonate diffusion extracellular to periplasm, no gene assigned.
- ATP [cytosol] + Water [cytosol] + methanesulfonate [periplasm] -> ADP [cytosol] + proton [cytosol] + methanesulfonate [cytosol] + hydrogenphosphate [cytosol]. methanesulfonate transport via ABC system (periplasm), periplasmatic, no gene assigned.
- 5-Methyltetrahydrofolate [cytosol] -> 5-Methyltetrahydrofolate [periplasm]. Transport of Thf, Extracellular , periplasmatic, no gene assigned.
- Metronidazole Beta-D-Glucuronide [extracellular space] <-> Metronidazole Beta-D-Glucuronide [periplasm]. Metronidazole Beta-D-Glucuronide diffusion extracellular to periplasm, no gene assigned.
- proton [periplasm] + Metronidazole Beta-D-Glucuronide [periplasm] -> proton [cytosol] + Metronidazole Beta-D-Glucuronide [cytosol]. Glucuronate transport in via proton symport Metronidazole Beta-D-Glucuronide, periplasmatic, no gene assigned.
- Metronidazole [cytosol] -> Metronidazole [periplasm]. beta-glucuronidase reaction product export Metronidazole, periplasmatic, no gene assigned.
- Metronidazole [extracellular space] <-> Metronidazole [periplasm]. Metronidazole diffusion extracellular to periplasm, no gene assigned.
- Sodium [extracellular space] <-> Sodium [periplasm]. Sodium diffusion extracellular to periplasm, no gene assigned.
- proton [cytosol] + Nicotinate [cytosol] <-> proton [periplasm] + Nicotinate [periplasm]. Nicotinic acid transport by proton symport reversible, periplasmatic, no gene assigned.
- Nicotinate [extracellular space] <-> Nicotinate [periplasm]. Nicotinate diffusion extracellular to periplasm, no gene assigned.
- proton [periplasm] + Sodium [cytosol] <-> proton [cytosol] + Sodium [periplasm]. Sodium Proton Antiporter (H:Na Is 1:1), periplasmatic, no gene assigned.
- proton [cytosol] + Nicotinamide [cytosol] <-> proton [periplasm] + Nicotinamide [periplasm]. Nicotinamide transport by proton symport reversible, periplasmatic, no gene assigned.
- Nicotinamide [extracellular space] <-> Nicotinamide [periplasm]. Nicotinamide diffusion extracellular to periplasm, no gene assigned.
- Nitrosochloramphenicol [extracellular space] <-> Nitrosochloramphenicol [periplasm]. Nitrosochloramphenicol diffusion extracellular to periplasm, no gene assigned.
- Ammonium [periplasm] <-> Ammonium [cytosol]. Transport of Ammonium ion, periplasmatic, no gene assigned.
- Ammonium [extracellular space] <-> Ammonium [periplasm]. Ammonium diffusion extracellular to periplasm, no gene assigned.
- NMN [extracellular space] <-> NMN [periplasm]. NMN diffusion extracellular to periplasm, no gene assigned.
- NMN [periplasm] -> NMN [cytosol]. NMN permease, periplasmatic, no gene assigned.
- Nitrite [extracellular space] <-> Nitrite [periplasm]. Nitrite diffusion extracellular to periplasm, no gene assigned.
- proton [periplasm] + Nitrite [periplasm] -> proton [cytosol] + Nitrite [cytosol]. nitrite transport in via proton symport, irreversible, periplasmatic, no gene assigned.
- Nitrite [cytosol] + Nitrate [periplasm] -> Nitrite [periplasm] + Nitrate [cytosol]. nitrate transport in via nitrite antiport, periplasmatic, no gene assigned.
- Nitrate [extracellular space] <-> Nitrate [periplasm]. Nitrate diffusion extracellular to periplasm, no gene assigned.
- ATP [cytosol] + Water [cytosol] + Nitrate [periplasm] -> ADP [cytosol] + proton [cytosol] + Nitrate [cytosol] + hydrogenphosphate [cytosol]. nitrate transport via ABC system, periplasmatic (EC 3.6.3.26), no gene assigned.
- Nisoldipine (M5) Glucuronide [extracellular space] <-> Nisoldipine (M5) Glucuronide [periplasm]. Nisoldipine (M5) Glucuronide diffusion extracellular to periplasm, no gene assigned.
- proton [periplasm] + Nisoldipine (M5) Glucuronide [periplasm] -> proton [cytosol] + Nisoldipine (M5) Glucuronide [cytosol]. Glucuronate transport in via proton symport Nisoldipine (M5) Glucuronide, periplasmatic, no gene assigned.
- Nisoldipine (M5) [cytosol] -> Nisoldipine (M5) [periplasm]. beta-glucuronidase reaction product export Nisoldipine (M5), periplasmatic, no gene assigned.
- Nisoldipine (M5) [extracellular space] <-> Nisoldipine (M5) [periplasm]. Nisoldipine (M5) diffusion extracellular to periplasm, no gene assigned.
- Norverapamil Glucuronide [extracellular space] <-> Norverapamil Glucuronide [periplasm]. Norverapamil Glucuronide diffusion extracellular to periplasm, no gene assigned.
- proton [periplasm] + Norverapamil Glucuronide [periplasm] -> proton [cytosol] + Norverapamil Glucuronide [cytosol]. Glucuronate transport in via proton symport Norverapamil Glucuronide, periplasmatic, no gene assigned.
- Norverapamil [extracellular space] <-> Norverapamil [periplasm]. Norverapamil diffusion extracellular to periplasm, no gene assigned.
- Nitrazepam, Benzalin, Neozepam [extracellular space] <-> Nitrazepam, Benzalin, Neozepam [periplasm]. Nitrazepam, Benzalin, Neozepam diffusion extracellular to periplasm, no gene assigned.
- N-Hydroxylated Phenacetin Glucuronide [extracellular space] <-> N-Hydroxylated Phenacetin Glucuronide [periplasm]. N-Hydroxylated Phenacetin Glucuronide diffusion extracellular to periplasm, no gene assigned.
- N-Hydroxylated Phenacetin Glucuronide [periplasm] + proton [periplasm] -> N-Hydroxylated Phenacetin Glucuronide [cytosol] + proton [cytosol]. Glucuronate transport in via proton symport N-Hydroxylated Phenacetin Glucuronide, periplasmatic, no gene assigned.
- N-Hydroxylated Phenacetin [cytosol] -> N-Hydroxylated Phenacetin [periplasm]. beta-glucuronidase reaction product export N-Hydroxylated Phenacetin, periplasmatic, no gene assigned.
- N-Hydroxylated Phenacetin [extracellular space] <-> N-Hydroxylated Phenacetin [periplasm]. N-Hydroxylated Phenacetin diffusion extracellular to periplasm, no gene assigned.
- O2 [periplasm] -> O2 [cytosol]. O2 transport in via diffusion, periplasmatic, no gene assigned.
- O2 [extracellular space] <-> O2 [periplasm]. O2 diffusion extracellular to periplasm, no gene assigned.
- octadecanoate (n-C18:0) [extracellular space] <-> octadecanoate (n-C18:0) [periplasm]. octadecanoate (n-C18:0) diffusion extracellular to periplasm, no gene assigned.
- proton [periplasm] + octadecanoate (n-C18:0) [periplasm] -> proton [cytosol] + octadecanoate (n-C18:0) [cytosol]. Octadecanoate transport via proton symport, periplasmatic, no gene assigned.
- O-Desmethylepigalantamine Glucuronide [extracellular space] <-> O-Desmethylepigalantamine Glucuronide [periplasm]. O-Desmethylepigalantamine Glucuronide diffusion extracellular to periplasm, no gene assigned.
- proton [periplasm] + O-Desmethylepigalantamine Glucuronide [periplasm] -> proton [cytosol] + O-Desmethylepigalantamine Glucuronide [cytosol]. Glucuronate transport in via proton symport O-Desmethylepigalantamine Glucuronide, periplasmatic, no gene assigned.
- O-Desmethylepigalantamine [cytosol] -> O-Desmethylepigalantamine [periplasm]. beta-glucuronidase reaction product export O-Desmethylepigalantamine, periplasmatic, no gene assigned.
- O-Desmethylepigalantamine [extracellular space] <-> O-Desmethylepigalantamine [periplasm]. O-Desmethylepigalantamine diffusion extracellular to periplasm, no gene assigned.
- O-Desmethylgalantamine Glucuronide [extracellular space] <-> O-Desmethylgalantamine Glucuronide [periplasm]. O-Desmethylgalantamine Glucuronide diffusion extracellular to periplasm, no gene assigned.
- proton [periplasm] + O-Desmethylgalantamine Glucuronide [periplasm] -> proton [cytosol] + O-Desmethylgalantamine Glucuronide [cytosol]. Glucuronate transport in via proton symport O-Desmethylgalantamine Glucuronide, periplasmatic, no gene assigned.
- O-Desmethylgalantamine [cytosol] -> O-Desmethylgalantamine [periplasm]. beta-glucuronidase reaction product export O-Desmethylgalantamine, periplasmatic, no gene assigned.
- O-Desmethylgalantamine [extracellular space] <-> O-Desmethylgalantamine [periplasm]. O-Desmethylgalantamine diffusion extracellular to periplasm, no gene assigned.
- Etravarine Monohydroxylated Glucuronide (M7) [extracellular space] <-> Etravarine Monohydroxylated Glucuronide (M7) [periplasm]. Etravarine Monohydroxylated Glucuronide (M7) diffusion extracellular to periplasm, no gene assigned.
- proton [periplasm] + Etravarine Monohydroxylated Glucuronide (M7) [periplasm] -> proton [cytosol] + Etravarine Monohydroxylated Glucuronide (M7) [cytosol]. Glucuronate transport in via proton symport Etravarine Monohydroxylated Glucuronide (M7), periplasmatic, no gene assigned.
- Etravarine Monohydroxylated (M1, M2, M3) [cytosol] -> Etravarine Monohydroxylated (M1, M2, M3) [periplasm]. beta-glucuronidase reaction product export Etravarine Monohydroxylated (M1  M2  M3), periplasmatic, no gene assigned.
- Etravarine Monohydroxylated (M1, M2, M3) [extracellular space] <-> Etravarine Monohydroxylated (M1, M2, M3) [periplasm]. Etravarine Monohydroxylated (M1, M2, M3) diffusion extracellular to periplasm, no gene assigned.
- Phenobarbital O-Glucuronide [extracellular space] <-> Phenobarbital O-Glucuronide [periplasm]. Phenobarbital O-Glucuronide diffusion extracellular to periplasm, no gene assigned.
- proton [periplasm] + Phenobarbital O-Glucuronide [periplasm] -> proton [cytosol] + Phenobarbital O-Glucuronide [cytosol]. Glucuronate transport in via proton symport Phenobarbital O-Glucuronide, periplasmatic, no gene assigned.
- P-Hydroxyphenobarbital [cytosol] -> P-Hydroxyphenobarbital [periplasm]. beta-glucuronidase reaction product export P-Hydroxyphenobarbital, periplasmatic, no gene assigned.
- P-Hydroxyphenobarbital [extracellular space] <-> P-Hydroxyphenobarbital [periplasm]. P-Hydroxyphenobarbital diffusion extracellular to periplasm, no gene assigned.
- oxalate(2-) [cytosol] -> oxalate(2-) [periplasm]. Oxalate secretion by diffusion, periplasmatic, no gene assigned.
- oxalate(2-) [extracellular space] <-> oxalate(2-) [periplasm]. oxalate(2-) diffusion extracellular to periplasm, no gene assigned.
- phenylacetate [extracellular space] <-> phenylacetate [periplasm]. phenylacetate diffusion extracellular to periplasm, no gene assigned.
- proton [periplasm] + phenylacetate [periplasm] <-> proton [cytosol] + phenylacetate [cytosol]. phenylacetate transport in via proton symporter, periplasmatic, no gene assigned.
- Lead [extracellular space] <-> Lead [periplasm]. Lead diffusion extracellular to periplasm, no gene assigned.
- ATP [cytosol] + Water [cytosol] + Lead [cytosol] -> ADP [cytosol] + proton [cytosol] + Lead [periplasm] + hydrogenphosphate [cytosol]. Lead (Pb+2) ABC transporter, periplasmatic, no gene assigned.
- p-Cresol [extracellular space] <-> p-Cresol [periplasm]. p-Cresol diffusion extracellular to periplasm, no gene assigned.
- proton [periplasm] + p-Cresol [periplasm] <-> proton [cytosol] + p-Cresol [cytosol]. p-cresol transport via proton symport, periplasmatic, no gene assigned.
- Protoheme [extracellular space] <-> Protoheme [periplasm]. Protoheme diffusion extracellular to periplasm, no gene assigned.
- ATP [cytosol] + Water [cytosol] + Protoheme [periplasm] -> ADP [cytosol] + proton [cytosol] + Protoheme [cytosol] + hydrogenphosphate [cytosol]. Heme transport via ABC system, periplasmatic, no gene assigned.
- L-phenylalanine [extracellular space] <-> L-phenylalanine [periplasm]. L-phenylalanine diffusion extracellular to periplasm, no gene assigned.
- proton [periplasm] + L-phenylalanine [periplasm] -> proton [cytosol] + L-phenylalanine [cytosol]. L-phenylalanine transport via proton symport, periplasmatic, no gene assigned.
- L-phenylalanine [periplasm] <-> L-phenylalanine [cytosol]. Transport of L-Phenylalanine  via Diffusion, periplasmatic, no gene assigned.
- 3-(3-Hydroxyphenyl)Propionate Glucuronide [extracellular space] <-> 3-(3-Hydroxyphenyl)Propionate Glucuronide [periplasm]. 3-(3-Hydroxyphenyl)Propionate Glucuronide diffusion extracellular to periplasm, no gene assigned.
- proton [periplasm] + 3-(3-Hydroxyphenyl)Propionate Glucuronide [periplasm] -> proton [cytosol] + 3-(3-Hydroxyphenyl)Propionate Glucuronide [cytosol]. Glucuronate transport in via proton symport 3-(3-Hydroxyphenyl)Propionate Glucuronide, periplasmatic, no gene assigned.
- p-hydroxyphenylpropionic acid [cytosol] -> p-hydroxyphenylpropionic acid [periplasm]. beta-glucuronidase reaction product export 3-(3-hydroxyphenyl)propionate, periplasmatic, no gene assigned.
- p-hydroxyphenylpropionic acid [extracellular space] <-> p-hydroxyphenylpropionic acid [periplasm]. p-hydroxyphenylpropionic acid diffusion extracellular to periplasm, no gene assigned.
- Phenacetin Glucuronide [extracellular space] <-> Phenacetin Glucuronide [periplasm]. Phenacetin Glucuronide diffusion extracellular to periplasm, no gene assigned.
- proton [periplasm] + Phenacetin Glucuronide [periplasm] -> proton [cytosol] + Phenacetin Glucuronide [cytosol]. Glucuronate transport in via proton symport Phenacetin Glucuronide, periplasmatic, no gene assigned.
- Pimelate [extracellular space] <-> Pimelate [periplasm]. Pimelate diffusion extracellular to periplasm, no gene assigned.
- Pimelate [periplasm] <-> Pimelate [cytosol]. pimelate transport via diffusion, reversible, periplasmatic, no gene assigned.
- ATP [cytosol] + Water [cytosol] + hydrogenphosphate [periplasm] -> ADP [cytosol] + proton [cytosol] + 2 hydrogenphosphate [cytosol]. phosphate transport via ABC system, periplasmatic, no gene assigned.
- proton [periplasm] + hydrogenphosphate [periplasm] -> proton [cytosol] + hydrogenphosphate [cytosol]. PIt6b irreversible, periplasmatic, no gene assigned.
- 3 Sodium [periplasm] + hydrogenphosphate [periplasm] -> 3 Sodium [cytosol] + hydrogenphosphate [cytosol]. PIt7ir, periplasmatic, no gene assigned.
- hydrogenphosphate [extracellular space] <-> hydrogenphosphate [periplasm]. hydrogenphosphate diffusion extracellular to periplasm, no gene assigned.
- (R)-Pantothenate [extracellular space] <-> (R)-Pantothenate [periplasm]. (R)-Pantothenate diffusion extracellular to periplasm, no gene assigned.
- Sodium [periplasm] + (R)-Pantothenate [periplasm] -> Sodium [cytosol] + (R)-Pantothenate [cytosol]. Pantothenate sodium symporter, periplasmatic, no gene assigned.
- proton [cytosol] + Propionate [cytosol] <-> proton [periplasm] + Propionate [periplasm]. Propionate transport via proton symport reversible, periplasmatic, no gene assigned.
- Propionate [extracellular space] <-> Propionate [periplasm]. propionate diffusion extracellular to periplasm, no gene assigned.
- Diphosphate [cytosol] -> Diphosphate [periplasm]. Diphosphate exporter, periplasmatic, no gene assigned.
- Diphosphate [extracellular space] <-> Diphosphate [periplasm]. Diphosphate diffusion extracellular to periplasm, no gene assigned.
- Phenylpropanoate [extracellular space] <-> Phenylpropanoate [periplasm]. Phenylpropanoate diffusion extracellular to periplasm, no gene assigned.
- proton [periplasm] + Phenylpropanoate [periplasm] <-> proton [cytosol] + Phenylpropanoate [cytosol]. 3-phenylpropionate transport via proton symport, reversible, periplasmatic, no gene assigned.
- Probenecid Acyl Beta-D-Glucuronide [extracellular space] <-> Probenecid Acyl Beta-D-Glucuronide [periplasm]. Probenecid Acyl Beta-D-Glucuronide diffusion extracellular to periplasm, no gene assigned.
- proton [periplasm] + Probenecid Acyl Beta-D-Glucuronide [periplasm] -> proton [cytosol] + Probenecid Acyl Beta-D-Glucuronide [cytosol]. Glucuronate transport in via proton symport Probenecid Acyl Beta-D-Glucuronide, periplasmatic, no gene assigned.
- Probenecid [cytosol] -> Probenecid [periplasm]. beta-glucuronidase reaction product export Probenecid, periplasmatic, no gene assigned.
- Probenecid [extracellular space] <-> Probenecid [periplasm]. Probenecid diffusion extracellular to periplasm, no gene assigned.
- Prontosil Glucuronide [extracellular space] <-> Prontosil Glucuronide [periplasm]. Prontosil Glucuronide diffusion extracellular to periplasm, no gene assigned.
- proton [periplasm] + Prontosil Glucuronide [periplasm] -> proton [cytosol] + Prontosil Glucuronide [cytosol]. Glucuronate transport in via proton symport Prontosil Glucuronide, periplasmatic, no gene assigned.
- Prontosil [cytosol] -> Prontosil [periplasm]. beta-glucuronidase reaction product export Prontosil, periplasmatic, no gene assigned.
- Prontosil [extracellular space] <-> Prontosil [periplasm]. Prontosil diffusion extracellular to periplasm, no gene assigned.
- Propranolol Glucuronide [extracellular space] <-> Propranolol Glucuronide [periplasm]. Propranolol Glucuronide diffusion extracellular to periplasm, no gene assigned.
- proton [periplasm] + Propranolol Glucuronide [periplasm] -> proton [cytosol] + Propranolol Glucuronide [cytosol]. Glucuronate transport in via proton symport Propranolol Glucuronide, periplasmatic, no gene assigned.
- Propranolol [cytosol] -> Propranolol [periplasm]. beta-glucuronidase reaction product export Propranolol, periplasmatic, no gene assigned.
- Propranolol [extracellular space] <-> Propranolol [periplasm]. Propranolol diffusion extracellular to periplasm, no gene assigned.
- L-proline [extracellular space] <-> L-proline [periplasm]. L-proline diffusion extracellular to periplasm, no gene assigned.
- L-proline [periplasm] <-> L-proline [cytosol]. Transport of Proline via Pat4, periplasmatic, no gene assigned.
- ATP [cytosol] + Water [cytosol] + L-proline [periplasm] -> ADP [cytosol] + proton [cytosol] + hydrogenphosphate [cytosol] + L-proline [cytosol]. L-proline transport via ABC system, periplasmatic, no gene assigned.
- proton [periplasm] + L-proline [periplasm] -> proton [cytosol] + L-proline [cytosol]. L proline transport in via proton symport, periplasmatic, no gene assigned.
- Sodium [periplasm] + L-proline [periplasm] -> Sodium [cytosol] + L-proline [cytosol]. Na+/Proline-L Symporter, periplasmatic, no gene assigned.
- Paroxetine Mii Glucuronide [extracellular space] <-> Paroxetine Mii Glucuronide [periplasm]. Paroxetine Mii Glucuronide diffusion extracellular to periplasm, no gene assigned.
- proton [periplasm] + Paroxetine Mii Glucuronide [periplasm] -> proton [cytosol] + Paroxetine Mii Glucuronide [cytosol]. Glucuronate transport in via proton symport Paroxetine Mii Glucuronide, periplasmatic, no gene assigned.
- Paroxetine Mii [cytosol] -> Paroxetine Mii [periplasm]. beta-glucuronidase reaction product export Paroxetine Mii, periplasmatic, no gene assigned.
- Paroxetine Mii [extracellular space] <-> Paroxetine Mii [periplasm]. Paroxetine Mii diffusion extracellular to periplasm, no gene assigned.
- Paroxetine Mi Glucuronide [extracellular space] <-> Paroxetine Mi Glucuronide [periplasm]. Paroxetine Mi Glucuronide diffusion extracellular to periplasm, no gene assigned.
- proton [periplasm] + Paroxetine Mi Glucuronide [periplasm] -> proton [cytosol] + Paroxetine Mi Glucuronide [cytosol]. Glucuronate transport in via proton symport Paroxetine Mi Glucuronide, periplasmatic, no gene assigned.
- Paroxetine Mi [cytosol] -> Paroxetine Mi [periplasm]. beta-glucuronidase reaction product export Paroxetine Mi, periplasmatic, no gene assigned.
- Paroxetine Mi [extracellular space] <-> Paroxetine Mi [periplasm]. Paroxetine Mi diffusion extracellular to periplasm, no gene assigned.
- pitavastatin-glucuronide [extracellular space] <-> pitavastatin-glucuronide [periplasm]. pitavastatin-glucuronide diffusion extracellular to periplasm, no gene assigned.
- proton [periplasm] + pitavastatin-glucuronide [periplasm] -> proton [cytosol] + pitavastatin-glucuronide [cytosol]. Glucuronate transport in via proton symport pitavastatin-glucuronide, periplasmatic, no gene assigned.
- pitavastatin [cytosol] -> pitavastatin [periplasm]. beta-glucuronidase reaction product export pitavastatin, periplasmatic, no gene assigned.
- pitavastatin [extracellular space] <-> pitavastatin [periplasm]. pitavastatin diffusion extracellular to periplasm, no gene assigned.
- pravastatin glucuronide [extracellular space] <-> pravastatin glucuronide [periplasm]. pravastatin glucuronide diffusion extracellular to periplasm, no gene assigned.
- proton [periplasm] + pravastatin glucuronide [periplasm] -> proton [cytosol] + pravastatin glucuronide [cytosol]. Glucuronate transport in via proton symport pravastatin glucuronide, periplasmatic, no gene assigned.
- pravastatin [cytosol] -> pravastatin [periplasm]. beta-glucuronidase reaction product export pravastatin, periplasmatic, no gene assigned.
- pravastatin [extracellular space] <-> pravastatin [periplasm]. pravastatin diffusion extracellular to periplasm, no gene assigned.
- Pyridoxamine [extracellular space] <-> Pyridoxamine [periplasm]. Pyridoxamine diffusion extracellular to periplasm, no gene assigned.
- ATP [cytosol] + Water [cytosol] + Pyridoxamine [periplasm] -> ADP [cytosol] + proton [cytosol] + hydrogenphosphate [cytosol] + Pyridoxamine [cytosol]. Pyridoxamine transport via ECF transporter, periplasmatic, no gene assigned.
- Pyridoxine [extracellular space] <-> Pyridoxine [periplasm]. Pyridoxine diffusion extracellular to periplasm, no gene assigned.
- ATP [cytosol] + Water [cytosol] + Pyridoxine [periplasm] -> ADP [cytosol] + proton [cytosol] + hydrogenphosphate [cytosol] + Pyridoxine [cytosol]. Pyridoxine transport via ECF transporter, periplasmatic, no gene assigned.
- Pyridoxal [extracellular space] <-> Pyridoxal [periplasm]. Pyridoxal diffusion extracellular to periplasm, no gene assigned.
- ATP [cytosol] + Water [cytosol] + Pyridoxal [periplasm] -> ADP [cytosol] + proton [cytosol] + hydrogenphosphate [cytosol] + Pyridoxal [cytosol]. Pyridoxal transport via ECF transporter, periplasmatic, no gene assigned.
- Lactam N-Glucuronide Of R406 [extracellular space] <-> Lactam N-Glucuronide Of R406 [periplasm]. Lactam N-Glucuronide Of R406 diffusion extracellular to periplasm, no gene assigned.
- proton [periplasm] + Lactam N-Glucuronide Of R406 [periplasm] -> proton [cytosol] + Lactam N-Glucuronide Of R406 [cytosol]. Glucuronate transport in via proton symport Lactam N-Glucuronide Of R406, periplasmatic, no gene assigned.
- R406 [cytosol] -> R406 [periplasm]. beta-glucuronidase reaction product export R406, periplasmatic, no gene assigned.
- R406 [extracellular space] <-> R406 [periplasm]. R406 diffusion extracellular to periplasm, no gene assigned.
- Glucuronide R529 [extracellular space] <-> Glucuronide R529 [periplasm]. Glucuronide R529 diffusion extracellular to periplasm, no gene assigned.
- proton [periplasm] + Glucuronide R529 [periplasm] -> proton [cytosol] + Glucuronide R529 [cytosol]. Glucuronate transport in via proton symport Glucuronide R529, periplasmatic, no gene assigned.
- R529 [cytosol] -> R529 [periplasm]. beta-glucuronidase reaction product export R529, periplasmatic, no gene assigned.
- R529 [extracellular space] <-> R529 [periplasm]. R529 diffusion extracellular to periplasm, no gene assigned.
- R788 (Fostamatinib) [extracellular space] <-> R788 (Fostamatinib) [periplasm]. R788 (Fostamatinib) diffusion extracellular to periplasm, no gene assigned.
- regorafenib-N-ß-glucuronide [extracellular space] <-> regorafenib-N-ß-glucuronide [periplasm]. regorafenib-N-?î?Ö-glucuronide diffusion extracellular to periplasm, no gene assigned.
- proton [periplasm] + regorafenib-N-ß-glucuronide [periplasm] -> proton [cytosol] + regorafenib-N-ß-glucuronide [cytosol]. Glucuronate transport in via proton symport regorafenib-glucuronide, periplasmatic, no gene assigned.
- Regorafenib [cytosol] -> Regorafenib [periplasm]. beta-glucuronidase reaction product export regorafenib, periplasmatic, no gene assigned.
- Regorafenib [extracellular space] <-> Regorafenib [periplasm]. Regorafenib diffusion extracellular to periplasm, no gene assigned.
- Repaglinide Acyl-Beta-D-Glucuronide [extracellular space] <-> Repaglinide Acyl-Beta-D-Glucuronide [periplasm]. Repaglinide Acyl-Beta-D-Glucuronide diffusion extracellular to periplasm, no gene assigned.
- proton [periplasm] + Repaglinide Acyl-Beta-D-Glucuronide [periplasm] -> proton [cytosol] + Repaglinide Acyl-Beta-D-Glucuronide [cytosol]. Glucuronate transport in via proton symport Repaglinide Acyl-Beta-D-Glucuronide, periplasmatic, no gene assigned.
- Repaglinide [cytosol] -> Repaglinide [periplasm]. beta-glucuronidase reaction product export Repaglinide, periplasmatic, no gene assigned.
- Repaglinide [extracellular space] <-> Repaglinide [periplasm]. Repaglinide diffusion extracellular to periplasm, no gene assigned.
- Riboflavin [extracellular space] <-> Riboflavin [periplasm]. Riboflavin diffusion extracellular to periplasm, no gene assigned.
- proton [periplasm] + Riboflavin [periplasm] <-> proton [cytosol] + Riboflavin [cytosol]. riboflavin transport in via proton symport reversible, periplasmatic, no gene assigned.
- D-ribose [extracellular space] <-> D-ribose [periplasm]. D-ribose diffusion extracellular to periplasm, no gene assigned.
- ATP [cytosol] + Water [cytosol] + D-ribose [periplasm] -> ADP [cytosol] + proton [cytosol] + hydrogenphosphate [cytosol] + D-ribose [cytosol]. D-ribose transport via ABC system, periplasmatic (EC 3.6.3.17), no gene assigned.
- ATP [cytosol] + Water [cytosol] + D-ribose [cytosol] -> ADP [cytosol] + proton [cytosol] + hydrogenphosphate [cytosol] + D-ribose [periplasm]. D-ribose transport out via ABC system, periplasmatic, no gene assigned.
- L-Rhamnose [extracellular space] <-> L-Rhamnose [periplasm]. L-Rhamnose diffusion extracellular to periplasm, no gene assigned.
- proton [periplasm] + L-Rhamnose [periplasm] <-> proton [cytosol] + L-Rhamnose [cytosol]. L-rhamnose transport via proton symport, periplasmatic, no gene assigned.
- SKF 104557 Carbamyl Glucuronide [extracellular space] <-> SKF 104557 Carbamyl Glucuronide [periplasm]. SKF 104557 Carbamyl Glucuronide diffusion extracellular to periplasm, no gene assigned.
- proton [periplasm] + SKF 104557 Carbamyl Glucuronide [periplasm] -> proton [cytosol] + SKF 104557 Carbamyl Glucuronide [cytosol]. Glucuronate transport in via proton symport SKF 104557 Carbamyl Glucuronide, periplasmatic, no gene assigned.
- SKF 104557 (N-Despropyl Ropinirole) [cytosol] -> SKF 104557 (N-Despropyl Ropinirole) [periplasm]. beta-glucuronidase reaction product export SKF 104557  (N-Despropyl Ropinirole), periplasmatic, no gene assigned.
- SKF 104557 (N-Despropyl Ropinirole) [extracellular space] <-> SKF 104557 (N-Despropyl Ropinirole) [periplasm]. SKF 104557  (N-Despropyl Ropinirole) diffusion extracellular to periplasm, no gene assigned.
- SKF 96990 Glucuronide [extracellular space] <-> SKF 96990 Glucuronide [periplasm]. SKF 96990 Glucuronide diffusion extracellular to periplasm, no gene assigned.
- proton [periplasm] + SKF 96990 Glucuronide [periplasm] -> proton [cytosol] + SKF 96990 Glucuronide [cytosol]. Glucuronate transport in via proton symport SKF 96990 Glucuronide, periplasmatic, no gene assigned.
- SKF 96990 [cytosol] -> SKF 96990 [periplasm]. beta-glucuronidase reaction product export SKF 96990, periplasmatic, no gene assigned.
- SKF 96990 [extracellular space] <-> SKF 96990 [periplasm]. SKF 96990 diffusion extracellular to periplasm, no gene assigned.
- SKF 89124 Glucuronide [extracellular space] <-> SKF 89124 Glucuronide [periplasm]. SKF 89124 Glucuronide diffusion extracellular to periplasm, no gene assigned.
- proton [periplasm] + SKF 89124 Glucuronide [periplasm] -> proton [cytosol] + SKF 89124 Glucuronide [cytosol]. Glucuronate transport in via proton symport SKF 89124 Glucuronide, periplasmatic, no gene assigned.
- Hydroxy Ropinirole [cytosol] -> Hydroxy Ropinirole [periplasm]. beta-glucuronidase reaction product export Hydroxy Ropinirole, periplasmatic, no gene assigned.
- Hydroxy Ropinirole [extracellular space] <-> Hydroxy Ropinirole [periplasm]. Hydroxy Ropinirole diffusion extracellular to periplasm, no gene assigned.
- rosuvastatin-glucuronide [extracellular space] <-> rosuvastatin-glucuronide [periplasm]. rosuvastatin-glucuronide diffusion extracellular to periplasm, no gene assigned.
- proton [periplasm] + rosuvastatin-glucuronide [periplasm] -> proton [cytosol] + rosuvastatin-glucuronide [cytosol]. Glucuronate transport in via proton symport rosuvastatin-glucuronide, periplasmatic, no gene assigned.
- rosuvastatin [cytosol] -> rosuvastatin [periplasm]. beta-glucuronidase reaction product export rosuvastatin, periplasmatic, no gene assigned.
- rosuvastatin [extracellular space] <-> rosuvastatin [periplasm]. rosuvastatin diffusion extracellular to periplasm, no gene assigned.
- R-6-Hydroxywarfarin Glucuronate [extracellular space] <-> R-6-Hydroxywarfarin Glucuronate [periplasm]. R-6-Hydroxywarfarin Glucuronate diffusion extracellular to periplasm, no gene assigned.
- R-6-Hydroxywarfarin Glucuronate [periplasm] + proton [periplasm] -> R-6-Hydroxywarfarin Glucuronate [cytosol] + proton [cytosol]. Glucuronate transport in via proton symport R-6-Hydroxywarfarin Glucuronate, periplasmatic, no gene assigned.
- R-6-Hydroxywarfarin [cytosol] -> R-6-Hydroxywarfarin [periplasm]. beta-glucuronidase reaction product export R-6-Hydroxywarfarin, periplasmatic, no gene assigned.
- R-6-Hydroxywarfarin [extracellular space] <-> R-6-Hydroxywarfarin [periplasm]. R-6-Hydroxywarfarin diffusion extracellular to periplasm, no gene assigned.
- R-7-Hydroxy Warfarin Glucuronate [extracellular space] <-> R-7-Hydroxy Warfarin Glucuronate [periplasm]. R-7-Hydroxy Warfarin Glucuronate diffusion extracellular to periplasm, no gene assigned.
- R-7-Hydroxy Warfarin Glucuronate [periplasm] + proton [periplasm] -> R-7-Hydroxy Warfarin Glucuronate [cytosol] + proton [cytosol]. Glucuronate transport in via proton symport R-7-Hydroxy Warfarin Glucuronate, periplasmatic, no gene assigned.
- R-7-Hydroxywarfarin [cytosol] -> R-7-Hydroxywarfarin [periplasm]. beta-glucuronidase reaction product export R-7-Hydroxywarfarin, periplasmatic, no gene assigned.
- R-7-Hydroxywarfarin [extracellular space] <-> R-7-Hydroxywarfarin [periplasm]. R-7-Hydroxywarfarin diffusion extracellular to periplasm, no gene assigned.
- R-8-Hydroxywarfarin Glucuronate [extracellular space] <-> R-8-Hydroxywarfarin Glucuronate [periplasm]. R-8-Hydroxywarfarin Glucuronate diffusion extracellular to periplasm, no gene assigned.
- R-8-Hydroxywarfarin Glucuronate [periplasm] + proton [periplasm] -> R-8-Hydroxywarfarin Glucuronate [cytosol] + proton [cytosol]. Glucuronate transport in via proton symport R-8-Hydroxywarfarin Glucuronate, periplasmatic, no gene assigned.
- R-8-Hydroxywarfarin [cytosol] -> R-8-Hydroxywarfarin [periplasm]. beta-glucuronidase reaction product export R-8-Hydroxywarfarin, periplasmatic, no gene assigned.
- R-8-Hydroxywarfarin [extracellular space] <-> R-8-Hydroxywarfarin [periplasm]. R-8-Hydroxywarfarin diffusion extracellular to periplasm, no gene assigned.
- Salicin [extracellular space] <-> Salicin [periplasm]. Salicin diffusion extracellular to periplasm, no gene assigned.
- Phosphoenolpyruvate [cytosol] + Salicin [periplasm] -> Pyruvate [cytosol] + Salicin 6-phosphate [cytosol]. salicin transport via PEP:Pyr PTS, periplasmatic, no gene assigned.
- D-glucitol [extracellular space] <-> D-glucitol [periplasm]. D-glucitol diffusion extracellular to periplasm, no gene assigned.
- Phosphoenolpyruvate [cytosol] + D-glucitol [periplasm] -> Pyruvate [cytosol] + D-Sorbitol 6-phosphate [cytosol]. D sorbitol transport via PEPPyr PTS, periplasmatic, no gene assigned.
- Sb-611855 (Intermediate Of M3) [cytosol] -> Sb-611855 (Intermediate Of M3) [periplasm]. beta-glucuronidase reaction product export Sb-611855 (Intermediate Of M3), periplasmatic, no gene assigned.
- Sb-611855 (Intermediate Of M3) [extracellular space] <-> Sb-611855 (Intermediate Of M3) [periplasm]. Sb-611855 (Intermediate Of M3) diffusion extracellular to periplasm, no gene assigned.
- Sb_Y (Intermediate Of M4) [cytosol] -> Sb_Y (Intermediate Of M4) [periplasm]. beta-glucuronidase reaction product export Sb_Y (Intermediate Of M4), periplasmatic, no gene assigned.
- Sb_Y (Intermediate Of M4) [extracellular space] <-> Sb_Y (Intermediate Of M4) [periplasm]. Sb_Y (Intermediate Of M4) diffusion extracellular to periplasm, no gene assigned.
- SCH 488128 [extracellular space] <-> SCH 488128 [periplasm]. SCH 488128 diffusion extracellular to periplasm, no gene assigned.
- proton [periplasm] + SCH 488128 [periplasm] -> proton [cytosol] + SCH 488128 [cytosol]. Glucuronate transport in via proton symport SCH 488128, periplasmatic, no gene assigned.
- SCH 57871 Glucuronide [extracellular space] <-> SCH 57871 Glucuronide [periplasm]. SCH 57871 Glucuronide diffusion extracellular to periplasm, no gene assigned.
- proton [periplasm] + SCH 57871 Glucuronide [periplasm] -> proton [cytosol] + SCH 57871 Glucuronide [cytosol]. Glucuronate transport in via proton symport SCH 57871 Glucuronide, periplasmatic, no gene assigned.